One subsystem of Helicobacter_pylori_oki673_SEED_model (emmamglass/reconstructor), a genome-scale metabolic model of Helicobacter pylori oki673: 3 reactions and 1 gene.
The model file names no subsystems; reactions are grouped by the subsystem or pathway that their identifiers have in BiGG, VMH, KEGG or MetaCyc, so a group may be only a fragment of its pathway.

- H2O + NAD + Geranial ⇌ NADH + 2 H+ + Geranic acid in the cytosol_0. rxn07875 (EC 1.2.1.-, 1.2.1.86), encoded by fig|1382925.3.peg.1209.
- H2O + NAD + (R)-(+)-Citronellal ⇌ NADH + 2 H+ + Citronellate in the cytosol_0. rxn07876 (EC 1.2.1.-), encoded by fig|1382925.3.peg.1209.
- H2O + NAD + (S)-(-)-Citronellal ⇌ NADH + 2 H+ + Citronellate in the cytosol_0. rxn07885 (EC 1.2.1.-), encoded by fig|1382925.3.peg.1209.

Subsystem: Geraniol degradation